Amino sugar and nucleotide sugar metabolism in Homo sapiens
Subsystem of O_786 (SysBioChalmers/EnzymeConstrained_humanModels), a genome-scale metabolic model of Homo sapiens. It holds 21 reactions and 24 genes.

1. HMR_3988, EC 3.2.1.52
   chitobiose + H2O -> 2 N-acetylglucosamine  (lysosome)
   Genes: HEXB or HEXD or HEXA
   Evidence: PMID 10481922, 2423070, 6219664, 758959

2. UDP-D-Glucuronate Carboxy-Lyase (UDP-D-Xylose-Forming), EC 4.1.1.35
   H+ + UDP-glucuronate -> CO2 + UDP-xylose  (endoplasmic reticulum)
   Genes: UXS1
   Evidence: PMID 11877387

3. HMR_4159, EC 5.1.3.7
   UDP-N-acetyl-D-galactosamine <-> UDP-N-acetylglucosamine  (cytosol)
   Genes: GALE
   Evidence: PMID 11841944, 2820646, 656081

4. HMR_4526, EC 5.1.3.14
   H2O + UDP-N-acetylglucosamine -> H+ + N-acetyl-D-mannosamine + UDP  (cytosol)
   Genes: GNE
   Evidence: PMID 10431835, 15748884, 3740419, 4337336, 5063602, 5417402, 9305887, 9305888

5. HMR_4528, EC 2.7.1.60
   ATP + N-acetyl-D-mannosamine -> ADP + H+ + N-acetylmannosamine-6-phosphate  (cytosol)
   Genes: GNE
   Evidence: PMID 10431835, 6303311

6. HMR_4529, EC 2.5.1.56, 2.5.1.57
   H2O + N-acetylmannosamine-6-phosphate + PEP -> N-acetylneuraminate-9-phosphate + Pi  (cytosol)
   Genes: NANS
   Evidence: PMID 10749855, 11886839, 3977862, 6093772

7. HMR_4530, EC 3.1.3.29
   H2O + N-acetylneuraminate-9-phosphate -> N-acetylneuraminate + Pi  (cytosol)
   Genes: NANP
   Evidence: PMID 16237198, 6093772, 6651781

8. HMR_8373
   N-acetyl-D-mannosamine + pyruvate <-> N-acetylneuraminate  (cytosol)
   Genes: NPL

9. HMR_8377, EC 2.7.7.43
   CTP + N-acetylneuraminate -> CMP-N-acetylneuraminate + PPi  (cytosol)
   Genes: CMAS

10. HMR_4494, EC 2.7.1.1
   ATP + glucosamine -> ADP + glucosamine-6-phosphate + H+  (cytosol)
   Genes: HKDC1 or HK1 or HK2
   Evidence: PMID 16906315, 7061426, 7150652, 8717435

11. HMR_4299, EC 3.5.99.6
   glucosamine-6-phosphate + H2O -> fructose-6-phosphate + H+ + NH3  (cytosol)
   Genes: GNPDA1 or GNPDA2
   Evidence: PMID 10481053, 12965206, 14484386, 7577655

12. HMR_4300, EC 2.6.1.16
   fructose-6-phosphate + glutamine -> glucosamine-6-phosphate + glutamate  (cytosol)
   Genes: GFPT2 or GFPT1
   Evidence: PMID 10806197, 1247594

13. HMR_4628, EC 2.3.1.4
   acetyl-CoA + glucosamine-6-phosphate -> CoA + H+ + N-acetylglucosamine-6-phosphate  (cytosol)
   Genes: GNPNAT1
   Evidence: PMID 10777580, 13428743, 2390284

14. HMR_4629, EC 3.5.1.25
   H2O + N-acetylglucosamine-6-phosphate -> acetate + glucosamine-6-phosphate  (cytosol)
   Genes: AMDHD2 or CEMP1

15. HMR_4631, EC 5.4.2.3
   N-acetylglucosamine-6-phosphate -> N-acetylglucosamine-1-phosphate  (cytosol)
   Genes: PGM3
   Evidence: PMID 11004509, 1149741

16. HMR_4158, EC 2.7.7.23
   H+ + N-acetylglucosamine-1-phosphate + UTP -> PPi + UDP-N-acetylglucosamine  (cytosol)
   Genes: UAP1 or UAP1L1
   Evidence: PMID 6303311

17. HMR_4524, EC 2.7.1.59
   ATP + N-acetylglucosamine -> ADP + H+ + N-acetylglucosamine-6-phosphate  (cytosol)
   Genes: NAGK
   Evidence: PMID 10824116, 9523722

18. HMR_4525, EC 5.1.3.14
   H2O + UDP-N-acetylglucosamine -> H+ + N-acetyl-D-mannosamine + UDP  (endoplasmic reticulum)
   Genes: GNE
   Evidence: PMID 10431835, 15748884, 3740419, 4337336, 5063602, 5417402, 9305887, 9305888

19. HMR_4532, EC 2.7.7.43
   CMP-neuNGc + PPi <-> CTP + neungc  (cytosol)
   Genes: CMAS
   Evidence: PMID 1577759, 422125, 4288894, 4803836, 9689047

20. HMR_4536, EC 2.7.7.43
   CMP-N-acetylneuraminate + PPi <-> CTP + N-acetylneuraminate  (nucleus)
   Genes: CMAS
   Evidence: PMID 6084482, 9689047

21. HMR_8371
   H2O + mannose-6-phosphate + PEP -> 3-deoxy-D-glycero-D-galacto-2-nonulosonic acid-9-phosphate + Pi  (cytosol)
   Genes: NANS